One subsystem of simpleRev_recon3 (sysbiolux/ISB705MetabolicNetworkModeling), a genome-scale metabolic model of Homo sapiens: 2652 reactions and 291 genes (part 21 of 21).

2562. Transport of 1-Eicosadienoylglycerophosphocholine (Delta 11, 14), Vescicular
   1-Eicosadienoylglycerophosphocholine (Delta 11,14) [extracellular space] => 1-Eicosadienoylglycerophosphocholine (Delta 11,14) [cytosol]
   Evidence: PMID 10856719
   Note: vescicular transport of phospholipids into the cell

2563. Transport of 1-Eicosatrienoylglycerophosphocholine (Delta 11, 14, 17), EC 3.6.3.44, 3.6.3.1
   Water [cytosol] + Adenosine Triphosphate [cytosol] + 1-Eicosatrienoylglycerophosphocholine (Delta 11, 14, 17) [cytosol] => Proton [cytosol] + Adenosine Diphosphate [cytosol] + Orthophosphate [cytosol] + 1-Eicosatrienoylglycerophosphocholine (Delta 11, 14, 17) [extracellular space]
   Genes: ABCB4 or ABCA1 or ATP8B1 or ATP8B2 or ATP10A
   Evidence: PMID 9070263, 11355874, 25947375

2564. Transport of 1-Eicosatrienoylglycerophosphocholine (Delta 11, 14, 17), Vescicular
   1-Eicosatrienoylglycerophosphocholine (Delta 11, 14, 17) [extracellular space] => 1-Eicosatrienoylglycerophosphocholine (Delta 11, 14, 17) [cytosol]
   Evidence: PMID 10856719
   Note: vescicular transport of phospholipids into the cell

2565. Transport of 1-Heptadecanoylglycerophosphocholine, EC 3.6.3.44, 3.6.3.1
   Water [cytosol] + Adenosine Triphosphate [cytosol] + 1-Heptadecanoylglycerophosphocholine [cytosol] => Proton [cytosol] + Adenosine Diphosphate [cytosol] + Orthophosphate [cytosol] + 1-Heptadecanoylglycerophosphocholine [extracellular space]
   Genes: ABCB4 or ABCA1 or ATP8B1 or ATP8B2 or ATP10A
   Evidence: PMID 9070263, 11355874, 25947375

2566. Transport of 1-Heptadecanoylglycerophosphocholine, Vescicular
   1-Heptadecanoylglycerophosphocholine [extracellular space] => 1-Heptadecanoylglycerophosphocholine [cytosol]
   Evidence: PMID 10856719
   Note: vescicular transport of phospholipids into the cell

2567. Transport of 1-Linoleoylglycerophosphocholine (Delta 9, 12), EC 3.6.3.44, 3.6.3.1
   Water [cytosol] + Adenosine Triphosphate [cytosol] + 1-Linoleoylglycerophosphocholine (Delta 9,12) [cytosol] => Proton [cytosol] + Adenosine Diphosphate [cytosol] + Orthophosphate [cytosol] + 1-Linoleoylglycerophosphocholine (Delta 9,12) [extracellular space]
   Genes: ABCB4 or ABCA1 or ATP8B1 or ATP8B2 or ATP10A
   Evidence: PMID 9070263, 11355874, 25947375

2568. Transport of 1-Linoleoylglycerophosphocholine (Delta 9, 12), Vescicular, EC 3.6.3.44, 3.6.3.1
   1-Linoleoylglycerophosphocholine (Delta 9,12) [extracellular space] => 1-Linoleoylglycerophosphocholine (Delta 9,12) [cytosol]
   Evidence: PMID 10856719
   Note: vescicular transport of phospholipids into the cell

2569. Transport of 1-Myristoylglycerophosphocholine, EC 3.6.3.44, 3.6.3.1
   Water [cytosol] + Adenosine Triphosphate [cytosol] + 1-Myristoylglycerophosphocholine [cytosol] => Proton [cytosol] + Adenosine Diphosphate [cytosol] + Orthophosphate [cytosol] + 1-Myristoylglycerophosphocholine [extracellular space]
   Genes: ABCB4 or ABCA1 or ATP8B1 or ATP8B2 or ATP10A
   Evidence: PMID 9070263, 11355874, 25947375

2570. Transport of 1-Myristoylglycerophosphocholine, Vescicular
   1-Myristoylglycerophosphocholine [extracellular space] => 1-Myristoylglycerophosphocholine [cytosol]
   Evidence: PMID 10856719
   Note: vescicular transport of phospholipids into the cell

2571. Transport of 1-Pentadecanoylglycerophosphocholine, Sn1-Lpc (15:0), EC 3.6.3.44, 3.6.3.1
   Water [cytosol] + Adenosine Triphosphate [cytosol] + 1-Pentadecanoylglycerophosphocholine, Sn1-Lpc (15:0) [cytosol] => Proton [cytosol] + Adenosine Diphosphate [cytosol] + Orthophosphate [cytosol] + 1-Pentadecanoylglycerophosphocholine, Sn1-Lpc (15:0) [extracellular space]
   Genes: ABCB4 or ABCA1 or ATP8B1 or ATP8B2 or ATP10A
   Evidence: PMID 9070263, 11355874, 25947375

2572. Transport of 1-Pentadecanoylglycerophosphocholine, Sn1-Lpc (15:0), Vescicular
   1-Pentadecanoylglycerophosphocholine, Sn1-Lpc (15:0) [extracellular space] => 1-Pentadecanoylglycerophosphocholine, Sn1-Lpc (15:0) [cytosol]
   Evidence: PMID 10856719
   Note: vescicular transport of phospholipids into the cell

2573. Transport of 1-Octadeca-Trienoylglycerophosphocholine, Sn1-Lpc (18:3, Delta 9, 12, 15), EC 3.6.3.44, 3.6.3.1
   Water [cytosol] + Adenosine Triphosphate [cytosol] + 1-Octadeca-Trienoylglycerophosphocholine, Sn1-Lpc (18:3, Delta 9, 12, 15) [cytosol] => Proton [cytosol] + Adenosine Diphosphate [cytosol] + Orthophosphate [cytosol] + 1-Octadeca-Trienoylglycerophosphocholine, Sn1-Lpc (18:3, Delta 9, 12, 15) [extracellular space]
   Genes: ABCB4 or ABCA1 or ATP8B1 or ATP8B2 or ATP10A
   Evidence: PMID 9070263, 11355874, 25947375

2574. Transport of 1-Octadeca-Trienoylglycerophosphocholine, Sn1-Lpc (18:3, Delta 9, 12, 15), Vescicular
   1-Octadeca-Trienoylglycerophosphocholine, Sn1-Lpc (18:3, Delta 9, 12, 15) [extracellular space] => 1-Octadeca-Trienoylglycerophosphocholine, Sn1-Lpc (18:3, Delta 9, 12, 15) [cytosol]
   Evidence: PMID 10856719
   Note: vescicular transport of phospholipids into the cell

2575. Transport of 1-Octadeca-Trienoylglycerophosphocholine, Sn1-Lpc (18:3, Delta 6, 9, 12), EC 3.6.3.44, 3.6.3.1
   Water [cytosol] + Adenosine Triphosphate [cytosol] + 1-Octadeca-Trienoylglycerophosphocholine, Sn1-Lpc (18:3, Delta 6, 9, 12) [cytosol] => Proton [cytosol] + Adenosine Diphosphate [cytosol] + Orthophosphate [cytosol] + 1-Octadeca-Trienoylglycerophosphocholine, Sn1-Lpc (18:3, Delta 6, 9, 12) [extracellular space]
   Genes: ABCB4 or ABCA1 or ATP8B1 or ATP8B2 or ATP10A
   Evidence: PMID 9070263, 11355874, 25947375

2576. Transport of 1-Octadeca-Trienoylglycerophosphocholine, Sn1-Lpc (18:3, Delta 6, 9, 12), Vescicular
   1-Octadeca-Trienoylglycerophosphocholine, Sn1-Lpc (18:3, Delta 6, 9, 12) [extracellular space] => 1-Octadeca-Trienoylglycerophosphocholine, Sn1-Lpc (18:3, Delta 6, 9, 12) [cytosol]
   Evidence: PMID 10856719
   Note: vescicular transport of phospholipids into the cell

2577. Transport of 1-NoNADecanoylglycerophosphocholine, Sn1-Lpc (19:0), EC 3.6.3.44, 3.6.3.1
   Water [cytosol] + Adenosine Triphosphate [cytosol] + 1-Nonadecanoylglycerophosphocholine, Sn1-Lpc (19:0) [cytosol] => Proton [cytosol] + Adenosine Diphosphate [cytosol] + Orthophosphate [cytosol] + 1-Nonadecanoylglycerophosphocholine, Sn1-Lpc (19:0) [extracellular space]
   Genes: ABCB4 or ABCA1 or ATP8B1 or ATP8B2 or ATP10A
   Evidence: PMID 9070263, 11355874, 25947375

2578. Transport of 1-NoNADecanoylglycerophosphocholine, Sn1-Lpc (19:0), Vescicular, EC 3.6.3.44, 3.6.3.1
   1-Nonadecanoylglycerophosphocholine, Sn1-Lpc (19:0) [extracellular space] => 1-Nonadecanoylglycerophosphocholine, Sn1-Lpc (19:0) [cytosol]
   Evidence: PMID 10856719
   Note: vescicular transport of phospholipids into the cell

2579. Transport of 1-Eicosenoylglycerophosphocholine (Delta 11) , Sn1-Lpc (20:1), EC 3.6.3.44, 3.6.3.1
   Water [cytosol] + Adenosine Triphosphate [cytosol] + 1-Eicosenoylglycerophosphocholine (Delta 11) ,Sn1-Lpc (20:1) [cytosol] => Proton [cytosol] + Adenosine Diphosphate [cytosol] + Orthophosphate [cytosol] + 1-Eicosenoylglycerophosphocholine (Delta 11) ,Sn1-Lpc (20:1) [extracellular space]
   Genes: ABCB4 or ABCA1 or ATP8B1 or ATP8B2 or ATP10A
   Evidence: PMID 9070263, 11355874, 25947375

2580. Transport of 1-Eicosenoylglycerophosphocholine (Delta 11) , Sn1-Lpc (20:1), Vescicular, EC 3.6.3.44, 3.6.3.1
   1-Eicosenoylglycerophosphocholine (Delta 11) ,Sn1-Lpc (20:1) [extracellular space] => 1-Eicosenoylglycerophosphocholine (Delta 11) ,Sn1-Lpc (20:1) [cytosol]
   Evidence: PMID 10856719
   Note: vescicular transport of phospholipids into the cell

2581. Transport of 1-Dihomo-Linolenoylglycerophosphocholine (20:3, Delta 8, 11, 14), Lysopc A C20:3, EC 3.6.3.44, 3.6.3.1
   Water [cytosol] + Adenosine Triphosphate [cytosol] + 1-Dihomo-Linolenoylglycerophosphocholine (20:3, Delta 8, 11, 14), Lysopc A C20:3 [cytosol] => Proton [cytosol] + Adenosine Diphosphate [cytosol] + Orthophosphate [cytosol] + 1-Dihomo-Linolenoylglycerophosphocholine (20:3, Delta 8, 11, 14), Lysopc A C20:3 [extracellular space]
   Genes: ABCB4 or ABCA1 or ATP8B1 or ATP8B2 or ATP10A
   Evidence: PMID 9070263, 11355874, 25947375

2582. Transport of 1-Dihomo-Linolenoylglycerophosphocholine (20:3, Delta 8, 11, 14), Lysopc A C20:3, Vescicular, EC 3.6.3.44, 3.6.3.1
   1-Dihomo-Linolenoylglycerophosphocholine (20:3, Delta 8, 11, 14), Lysopc A C20:3 [extracellular space] => 1-Dihomo-Linolenoylglycerophosphocholine (20:3, Delta 8, 11, 14), Lysopc A C20:3 [cytosol]
   Evidence: PMID 10856719
   Note: vescicular transport of phospholipids into the cell

2583. Transport of 1-Eicosatetraenoylglycerophosphocholine (Delta 8, 11, 14, 17), Sn1-Lpc (20:4), EC 3.6.3.44, 3.6.3.1
   Water [cytosol] + Adenosine Triphosphate [cytosol] + 1-Eicosatetraenoylglycerophosphocholine (Delta 8, 11, 14, 17), Sn1-Lpc (20:4) [cytosol] => Proton [cytosol] + Adenosine Diphosphate [cytosol] + Orthophosphate [cytosol] + 1-Eicosatetraenoylglycerophosphocholine (Delta 8, 11, 14, 17), Sn1-Lpc (20:4) [extracellular space]
   Genes: ABCB4 or ABCA1 or ATP8B1 or ATP8B2 or ATP10A
   Evidence: PMID 9070263, 11355874, 25947375

2584. Transport of 1-Eicosatetraenoylglycerophosphocholine (Delta 8, 11, 14, 17), Sn1-Lpc (20:4), Vescicular, EC 3.6.3.44, 3.6.3.1
   1-Eicosatetraenoylglycerophosphocholine (Delta 8, 11, 14, 17), Sn1-Lpc (20:4) [extracellular space] => 1-Eicosatetraenoylglycerophosphocholine (Delta 8, 11, 14, 17), Sn1-Lpc (20:4) [cytosol]
   Evidence: PMID 10856719
   Note: vescicular transport of phospholipids into the cell

2585. Transport of 1-Eicosapentenoylglycerophosphocholine (Delta 5, 8, 11, 14, 17), Sn1-Lpc (20:5), EC 3.6.3.44, 3.6.3.1
   Water [cytosol] + Adenosine Triphosphate [cytosol] + 1-Eicosapentenoylglycerophosphocholine (Delta 5, 8, 11, 14, 17), Sn1-Lpc (20:5) [cytosol] => Proton [cytosol] + Adenosine Diphosphate [cytosol] + Orthophosphate [cytosol] + 1-Eicosapentenoylglycerophosphocholine (Delta 5, 8, 11, 14, 17), Sn1-Lpc (20:5) [extracellular space]
   Genes: ABCB4 or ABCA1 or ATP8B1 or ATP8B2 or ATP10A
   Evidence: PMID 9070263, 11355874, 25947375

2586. Transport of 1-Eicosapentenoylglycerophosphocholine (Delta 5, 8, 11, 14, 17), Sn1-Lpc (20:5), Vescicular, EC 3.6.3.44, 3.6.3.1
   1-Eicosapentenoylglycerophosphocholine (Delta 5, 8, 11, 14, 17), Sn1-Lpc (20:5) [extracellular space] => 1-Eicosapentenoylglycerophosphocholine (Delta 5, 8, 11, 14, 17), Sn1-Lpc (20:5) [cytosol]
   Evidence: PMID 10856719
   Note: vescicular transport of phospholipids into the cell

2587. Transport of 1-Docosatetraenoylglycerophosphocholine (Delta 7, 10, 13, 16), Sn1-Lpc (22:4), EC 3.6.3.44, 3.6.3.1
   Water [cytosol] + Adenosine Triphosphate [cytosol] + 1-Docosatetraenoylglycerophosphocholine (Delta 7, 10, 13, 16), Sn1-Lpc (22:4) [cytosol] => Proton [cytosol] + Adenosine Diphosphate [cytosol] + Orthophosphate [cytosol] + 1-Docosatetraenoylglycerophosphocholine (Delta 7, 10, 13, 16), Sn1-Lpc (22:4) [extracellular space]
   Genes: ABCB4 or ABCA1 or ATP8B1 or ATP8B2 or ATP10A
   Evidence: PMID 9070263, 11355874, 25947375

2588. Transport of 1-Docosatetraenoylglycerophosphocholine (Delta 7, 10, 13, 16), Sn1-Lpc (22:4), Vescicular, EC 3.6.3.44, 3.6.3.1
   1-Docosatetraenoylglycerophosphocholine (Delta 7, 10, 13, 16), Sn1-Lpc (22:4) [extracellular space] => 1-Docosatetraenoylglycerophosphocholine (Delta 7, 10, 13, 16), Sn1-Lpc (22:4) [cytosol]
   Evidence: PMID 10856719
   Note: vescicular transport of phospholipids into the cell

2589. Transport of 1-Docosapentenoylglycerophosphocholine (Delta 7, 10, 13, 16, 19), Sn1-Lpc (22:5)-W3, EC 3.6.3.44, 3.6.3.1
   Water [cytosol] + Adenosine Triphosphate [cytosol] + 1-Docosapentenoylglycerophosphocholine (Delta 7, 10, 13, 16, 19), Sn1-Lpc (22:5)-W3 [cytosol] => Proton [cytosol] + Adenosine Diphosphate [cytosol] + Orthophosphate [cytosol] + 1-Docosapentenoylglycerophosphocholine (Delta 7, 10, 13, 16, 19), Sn1-Lpc (22:5)-W3 [extracellular space]
   Genes: ABCB4 or ABCA1 or ATP8B1 or ATP8B2 or ATP10A
   Evidence: PMID 9070263, 11355874, 25947375

2590. Transport of 1-Docosapentenoylglycerophosphocholine (Delta 7, 10, 13, 16, 19), Sn1-Lpc (22:5)-W3, Vescicular, EC 3.6.3.44, 3.6.3.1
   1-Docosapentenoylglycerophosphocholine (Delta 7, 10, 13, 16, 19), Sn1-Lpc (22:5)-W3 [extracellular space] => 1-Docosapentenoylglycerophosphocholine (Delta 7, 10, 13, 16, 19), Sn1-Lpc (22:5)-W3 [cytosol]
   Evidence: PMID 10856719
   Note: vescicular transport of phospholipids into the cell

2591. Transport of 1-Docosapentenoylglycerophosphocholine (Delta 4, 7, 10, 13, 16), Sn1-Lpc (22:5)-W6, EC 3.6.3.44, 3.6.3.1
   Water [cytosol] + Adenosine Triphosphate [cytosol] + 1-Docosapentenoylglycerophosphocholine (Delta 4, 7, 10, 13, 16), Sn1-Lpc (22:5)-W6 [cytosol] => Proton [cytosol] + Adenosine Diphosphate [cytosol] + Orthophosphate [cytosol] + 1-Docosapentenoylglycerophosphocholine (Delta 4, 7, 10, 13, 16), Sn1-Lpc (22:5)-W6 [extracellular space]
   Genes: ABCB4 or ABCA1 or ATP8B1 or ATP8B2 or ATP10A
   Evidence: PMID 9070263, 11355874, 25947375

2592. Transport of 1-Docosapentenoylglycerophosphocholine (Delta 4, 7, 10, 13, 16), Sn1-Lpc (22:5)-W6, Vescicular, EC 3.6.3.44, 3.6.3.1
   1-Docosapentenoylglycerophosphocholine (Delta 4, 7, 10, 13, 16), Sn1-Lpc (22:5)-W6 [extracellular space] => 1-Docosapentenoylglycerophosphocholine (Delta 4, 7, 10, 13, 16), Sn1-Lpc (22:5)-W6 [cytosol]
   Evidence: PMID 10856719
   Note: vescicular transport of phospholipids into the cell

2593. Transport of 1-Lignocericylglycerophosphocholine (24:0), Lysopc A C24, EC 3.6.3.44, 3.6.3.1
   Water [cytosol] + Adenosine Triphosphate [cytosol] + 1-Lignocericylglycerophosphocholine (24:0), Lysopc A C24 [cytosol] => Proton [cytosol] + Adenosine Diphosphate [cytosol] + Orthophosphate [cytosol] + 1-Lignocericylglycerophosphocholine (24:0), Lysopc A C24 [extracellular space]
   Genes: ABCB4 or ABCA1 or ATP8B1 or ATP8B2 or ATP10A
   Evidence: PMID 9070263, 11355874, 25947375

2594. Transport of 1-Lignocericylglycerophosphocholine (24:0), Lysopc A C24, Vescicular, EC 3.6.3.44, 3.6.3.1
   1-Lignocericylglycerophosphocholine (24:0), Lysopc A C24 [extracellular space] => 1-Lignocericylglycerophosphocholine (24:0), Lysopc A C24 [cytosol]
   Evidence: PMID 10856719
   Note: vescicular transport of phospholipids into the cell

2595. Transport of 1-Oleoylglycerophosphocholine (Delta 9), EC 3.6.3.44, 3.6.3.1
   Water [cytosol] + Adenosine Triphosphate [cytosol] + 1-Oleoylglycerophosphocholine (Delta 9) [cytosol] => Proton [cytosol] + Adenosine Diphosphate [cytosol] + Orthophosphate [cytosol] + 1-Oleoylglycerophosphocholine (Delta 9) [extracellular space]
   Genes: ABCB4 or ABCA1 or ATP8B1 or ATP8B2 or ATP10A
   Evidence: PMID 9070263, 11355874, 25947375

2596. Transport of 1-Oleoylglycerophosphocholine (Delta 9), Vescicular, EC 3.6.3.44, 3.6.3.1
   1-Oleoylglycerophosphocholine (Delta 9) [extracellular space] => 1-Oleoylglycerophosphocholine (Delta 9) [cytosol]
   Evidence: PMID 10856719
   Note: vescicular transport of phospholipids into the cell

2597. Transport of 1-Palmitoleoylglycerophosphocholine (Delta 9), EC 3.6.3.44, 3.6.3.1
   Water [cytosol] + Adenosine Triphosphate [cytosol] + 1-Palmitoleoylglycerophosphocholine (Delta 9) [cytosol] => Proton [cytosol] + Adenosine Diphosphate [cytosol] + Orthophosphate [cytosol] + 1-Palmitoleoylglycerophosphocholine (Delta 9) [extracellular space]
   Genes: ABCB4 or ABCA1 or ATP8B1 or ATP8B2 or ATP10A
   Evidence: PMID 9070263, 11355874, 25947375

2598. Transport of 1-Palmitoleoylglycerophosphocholine (Delta 9), Vescicular, EC 3.6.3.44, 3.6.3.1
   1-Palmitoleoylglycerophosphocholine (Delta 9) [extracellular space] => 1-Palmitoleoylglycerophosphocholine (Delta 9) [cytosol]
   Evidence: PMID 10856719
   Note: vescicular transport of phospholipids into the cell

2599. Transport of 1-Stearoylglycerophosphocholine, EC 3.6.3.44, 3.6.3.1
   Water [cytosol] + Adenosine Triphosphate [cytosol] + 1-Stearoylglycerophosphocholine [cytosol] => Proton [cytosol] + Adenosine Diphosphate [cytosol] + Orthophosphate [cytosol] + 1-Stearoylglycerophosphocholine [extracellular space]
   Genes: ABCB4 or ABCA1 or ATP8B1 or ATP8B2 or ATP10A
   Evidence: PMID 9070263, 11355874, 25947375

2600. Transport of 1-Stearoylglycerophosphocholine, Vescicular, EC 3.6.3.44, 3.6.3.1
   1-Stearoylglycerophosphocholine [extracellular space] => 1-Stearoylglycerophosphocholine [cytosol]
   Evidence: PMID 10856719
   Note: vescicular transport of phospholipids into the cell

2601. Transport of 1-Didecanoylglycerophosphoethanolamine (C12:0 Pe), EC 3.6.3.1
   Water [cytosol] + Adenosine Triphosphate [cytosol] + 1-Didecanoylglycerophosphoethanolamine (C12:0 Pe) [cytosol] => Proton [cytosol] + Adenosine Diphosphate [cytosol] + Orthophosphate [cytosol] + 1-Didecanoylglycerophosphoethanolamine (C12:0 Pe) [extracellular space]
   Genes: ATP11A or ATP11C
   Evidence: PMID 25947375

2602. Transport of 1-Didecanoylglycerophosphoethanolamine (C12:0 Pe), Vescicular, EC 3.6.3.44, 3.6.3.1
   1-Didecanoylglycerophosphoethanolamine (C12:0 Pe) [extracellular space] => 1-Didecanoylglycerophosphoethanolamine (C12:0 Pe) [cytosol]
   Evidence: PMID 10856719
   Note: vescicular transport of phospholipids into the cell

2603. Transport of 1-Tridecanoylglycerophosphoethanolamine (C13:0 Pe), EC 3.6.3.1
   Water [cytosol] + Adenosine Triphosphate [cytosol] + 1-Tridecanoylglycerophosphoethanolamine (C13:0 Pe) [cytosol] => Proton [cytosol] + Adenosine Diphosphate [cytosol] + Orthophosphate [cytosol] + 1-Tridecanoylglycerophosphoethanolamine (C13:0 Pe) [extracellular space]
   Genes: ATP11A or ATP11C
   Evidence: PMID 25947375

2604. Transport of 1-Tridecanoylglycerophosphoethanolamine (C13:0 Pe), Vescicular, EC 3.6.3.44, 3.6.3.1
   1-Tridecanoylglycerophosphoethanolamine (C13:0 Pe) [extracellular space] => 1-Tridecanoylglycerophosphoethanolamine (C13:0 Pe) [cytosol]
   Evidence: PMID 10856719
   Note: vescicular transport of phospholipids into the cell

2605. Transport of 1-Myristoylglycerophosphoethanolamine (C14:0 Pe), EC 3.6.3.1
   Water [cytosol] + Adenosine Triphosphate [cytosol] + 1-Myristoylglycerophosphoethanolamine (C14:0 Pe) [cytosol] => Proton [cytosol] + Adenosine Diphosphate [cytosol] + Orthophosphate [cytosol] + 1-Myristoylglycerophosphoethanolamine (C14:0 Pe) [extracellular space]
   Genes: ATP11A or ATP11C
   Evidence: PMID 25947375

2606. Transport of 1-Myristoylglycerophosphoethanolamine (C14:0 Pe), Vescicular, EC 3.6.3.44, 3.6.3.1
   1-Myristoylglycerophosphoethanolamine (C14:0 Pe) [extracellular space] => 1-Myristoylglycerophosphoethanolamine (C14:0 Pe) [cytosol]
   Evidence: PMID 10856719
   Note: vescicular transport of phospholipids into the cell

2607. Transport of 1-Pentadecanoylglycerophosphoethanolamine (C15:0 Pe), EC 3.6.3.1
   Water [cytosol] + Adenosine Triphosphate [cytosol] + 1-Pentadecanoylglycerophosphoethanolamine (C15:0 Pe) [cytosol] => Proton [cytosol] + Adenosine Diphosphate [cytosol] + Orthophosphate [cytosol] + 1-Pentadecanoylglycerophosphoethanolamine (C15:0 Pe) [extracellular space]
   Genes: ATP11A or ATP11C
   Evidence: PMID 25947375

2608. Transport of 1-Pentadecanoylglycerophosphoethanolamine (C15:0 Pe), Vescicular, EC 3.6.3.44, 3.6.3.1
   1-Pentadecanoylglycerophosphoethanolamine (C15:0 Pe) [extracellular space] => 1-Pentadecanoylglycerophosphoethanolamine (C15:0 Pe) [cytosol]
   Evidence: PMID 10856719
   Note: vescicular transport of phospholipids into the cell

2609. Transport of 1-Hexadecenoylglycerophosphoethanolamine (C16:1 Pe, Delta 9), EC 3.6.3.1
   Water [cytosol] + Adenosine Triphosphate [cytosol] + 1-Hexadecenoylglycerophosphoethanolamine (C16:1 Pe, Delta 9) [cytosol] => Proton [cytosol] + Adenosine Diphosphate [cytosol] + Orthophosphate [cytosol] + 1-Hexadecenoylglycerophosphoethanolamine (C16:1 Pe, Delta 9) [extracellular space]
   Genes: ATP11A or ATP11C
   Evidence: PMID 25947375

2610. Transport of 1-Hexadecenoylglycerophosphoethanolamine (C16:1 Pe, Delta 9), Vescicular, EC 3.6.3.44, 3.6.3.1
   1-Hexadecenoylglycerophosphoethanolamine (C16:1 Pe, Delta 9) [extracellular space] => 1-Hexadecenoylglycerophosphoethanolamine (C16:1 Pe, Delta 9) [cytosol]
   Evidence: PMID 10856719
   Note: vescicular transport of phospholipids into the cell

2611. Transport of 1-Heptadecanoylglycerophosphoethanolamine (C17:0 Pe), EC 3.6.3.1
   Water [cytosol] + Adenosine Triphosphate [cytosol] + 1-Heptadecanoylglycerophosphoethanolamine (C17:0 Pe) [cytosol] => Proton [cytosol] + Adenosine Diphosphate [cytosol] + Orthophosphate [cytosol] + 1-Heptadecanoylglycerophosphoethanolamine (C17:0 Pe) [extracellular space]
   Genes: ATP11A or ATP11C
   Evidence: PMID 25947375

2612. Transport of 1-Heptadecanoylglycerophosphoethanolamine (C17:0 Pe), Vescicular, EC 3.6.3.44, 3.6.3.1
   1-Heptadecanoylglycerophosphoethanolamine (C17:0 Pe) [extracellular space] => 1-Heptadecanoylglycerophosphoethanolamine (C17:0 Pe) [cytosol]
   Evidence: PMID 10856719
   Note: vescicular transport of phospholipids into the cell

2613. 1-Eicosatrienoylglycerophosphoethanolamine (Delta 11, 14, 17), Lpe (20:3), EC 3.6.3.1
   Water [cytosol] + Adenosine Triphosphate [cytosol] + 1-Eicosatrienoylglycerophosphoethanolamine (Delta 11, 14, 17), Lpe (20:3) [cytosol] => Proton [cytosol] + Adenosine Diphosphate [cytosol] + Orthophosphate [cytosol] + 1-Eicosatrienoylglycerophosphoethanolamine (Delta 11, 14, 17), Lpe (20:3) [extracellular space]
   Genes: ATP11A or ATP11C
   Evidence: PMID 25947375

2614. 1-Eicosatrienoylglycerophosphoethanolamine (Delta 11, 14, 17), Lpe (20:3), Vescicular, EC 3.6.3.44, 3.6.3.1
   1-Eicosatrienoylglycerophosphoethanolamine (Delta 11, 14, 17), Lpe (20:3) [extracellular space] => 1-Eicosatrienoylglycerophosphoethanolamine (Delta 11, 14, 17), Lpe (20:3) [cytosol]
   Evidence: PMID 10856719
   Note: vescicular transport of phospholipids into the cell

2615. Transport of 1-Docosahexenoylglyceroethanolamine (Delta 4, 7, 10, 13, 16, 19), Lpe (22:6), EC 3.6.3.1
   Water [cytosol] + Adenosine Triphosphate [cytosol] + 1-Docosahexenoylglyceroethanolamine (Delta 4, 7, 10, 13, 16, 19), Lpe (22:6) [cytosol] => Proton [cytosol] + Adenosine Diphosphate [cytosol] + Orthophosphate [cytosol] + 1-Docosahexenoylglyceroethanolamine (Delta 4, 7, 10, 13, 16, 19), Lpe (22:6) [extracellular space]
   Genes: ATP11A or ATP11C
   Evidence: PMID 25947375

2616. Transport of 1-Docosahexenoylglyceroethanolamine (Delta 4, 7, 10, 13, 16, 19), Lpe (22:6), Vescicular, EC 3.6.3.44, 3.6.3.1
   1-Docosahexenoylglyceroethanolamine (Delta 4, 7, 10, 13, 16, 19), Lpe (22:6) [extracellular space] => 1-Docosahexenoylglyceroethanolamine (Delta 4, 7, 10, 13, 16, 19), Lpe (22:6) [cytosol]
   Evidence: PMID 10856719
   Note: vescicular transport of phospholipids into the cell

2617. Transport of 2-Linoleoylglycerophosphoethanolamine, EC 3.6.3.1
   Water [cytosol] + Adenosine Triphosphate [cytosol] + 2-Linoleoylglycerophosphoethanolamine [cytosol] => Proton [cytosol] + Adenosine Diphosphate [cytosol] + Orthophosphate [cytosol] + 2-Linoleoylglycerophosphoethanolamine [extracellular space]
   Genes: ATP11A or ATP11C
   Evidence: PMID 25947375

2618. Transport of 2-Linoleoylglycerophosphoethanolamine, Vescicular, EC 3.6.3.44, 3.6.3.1
   2-Linoleoylglycerophosphoethanolamine [extracellular space] => 2-Linoleoylglycerophosphoethanolamine [cytosol]
   Evidence: PMID 10856719
   Note: vescicular transport of phospholipids into the cell

2619. Transport of 1-Arachidonoyl-Sn-Glycero-3-Phosphoethanolamine, EC 3.6.3.1
   Water [cytosol] + Adenosine Triphosphate [cytosol] + 1-Arachidonoyl-Sn-Glycero-3-Phosphoethanolamine [cytosol] => Proton [cytosol] + Adenosine Diphosphate [cytosol] + Orthophosphate [cytosol] + 1-Arachidonoyl-Sn-Glycero-3-Phosphoethanolamine [extracellular space]
   Genes: ATP11A or ATP11C
   Evidence: PMID 25947375

2620. Transport of 1-Arachidonoyl-Sn-Glycero-3-Phosphoethanolamine, Vescicular, EC 3.6.3.44, 3.6.3.1
   1-Arachidonoyl-Sn-Glycero-3-Phosphoethanolamine [extracellular space] => 1-Arachidonoyl-Sn-Glycero-3-Phosphoethanolamine [cytosol]
   Evidence: PMID 10856719
   Note: vescicular transport of phospholipids into the cell

2621. Transport of 1-Dihomo-Linolenoylglycerophosphoethanolamine (20:3, Delta 8, 11, 14), EC 3.6.3.1
   Water [cytosol] + Adenosine Triphosphate [cytosol] + 1-Dihomo-Linolenoylglycerophosphoethanolamine (20:3, Delta 8, 11, 14) [cytosol] => Proton [cytosol] + Adenosine Diphosphate [cytosol] + Orthophosphate [cytosol] + 1-Dihomo-Linolenoylglycerophosphoethanolamine (20:3, Delta 8, 11, 14) [extracellular space]
   Genes: ATP11A or ATP11C
   Evidence: PMID 25947375

2622. Transport of 1-Dihomo-Linolenoylglycerophosphoethanolamine (20:3, Delta 8, 11, 14), Vescicular, EC 3.6.3.44, 3.6.3.1
   1-Dihomo-Linolenoylglycerophosphoethanolamine (20:3, Delta 8, 11, 14) [extracellular space] => 1-Dihomo-Linolenoylglycerophosphoethanolamine (20:3, Delta 8, 11, 14) [cytosol]
   Evidence: PMID 10856719
   Note: vescicular transport of phospholipids into the cell

2623. Transport of 1-Linoleoylglycerophosphoethanolamine (Delta 9, 12), EC 3.6.3.1
   Water [cytosol] + Adenosine Triphosphate [cytosol] + 1-Linoleoylglycerophosphoethanolamine (Delta 9,12) [cytosol] => Proton [cytosol] + Adenosine Diphosphate [cytosol] + Orthophosphate [cytosol] + 1-Linoleoylglycerophosphoethanolamine (Delta 9,12) [extracellular space]
   Genes: ATP11A or ATP11C
   Evidence: PMID 25947375

2624. Transport of 1-Linoleoylglycerophosphoethanolamine (Delta 9, 12), Vescicular, EC 3.6.3.44, 3.6.3.1
   1-Linoleoylglycerophosphoethanolamine (Delta 9,12) [extracellular space] => 1-Linoleoylglycerophosphoethanolamine (Delta 9,12) [cytosol]
   Evidence: PMID 10856719
   Note: vescicular transport of phospholipids into the cell

2625. Transport of 1-Palmitoylglycerophosphoethanolamine, EC 3.6.3.1
   Water [cytosol] + Adenosine Triphosphate [cytosol] + 1-Palmitoylglycerophosphoethanolamine [cytosol] => Proton [cytosol] + Adenosine Diphosphate [cytosol] + Orthophosphate [cytosol] + 1-Palmitoylglycerophosphoethanolamine [extracellular space]
   Genes: ATP11A or ATP11C
   Evidence: PMID 25947375

2626. Transport of 1-Palmitoylglycerophosphoethanolamine, Vescicular, EC 3.6.3.1
   1-Palmitoylglycerophosphoethanolamine [extracellular space] => 1-Palmitoylglycerophosphoethanolamine [cytosol]
   Evidence: PMID 10856719
   Note: vescicular transport of phospholipids into the cell

2627. Transport of 1-Oleoylglycerophosphoethanolamine (Delta 9), EC 3.6.3.1
   Water [cytosol] + Adenosine Triphosphate [cytosol] + 1-Oleoylglycerophosphoethanolamine (Delta 9) [cytosol] => Proton [cytosol] + Adenosine Diphosphate [cytosol] + Orthophosphate [cytosol] + 1-Oleoylglycerophosphoethanolamine (Delta 9) [extracellular space]
   Genes: ATP11A or ATP11C
   Evidence: PMID 25947375

2628. Transport of 1-Oleoylglycerophosphoethanolamine (Delta 9), Vescicular, EC 3.6.3.1
   1-Oleoylglycerophosphoethanolamine (Delta 9) [extracellular space] => 1-Oleoylglycerophosphoethanolamine (Delta 9) [cytosol]
   Evidence: PMID 10856719
   Note: vescicular transport of phospholipids into the cell

2629. Transport of 1-Palmitoylglycerophosphocholine, EC 3.6.3.44, 3.6.3.1
   Water [cytosol] + Adenosine Triphosphate [cytosol] + 1-Palmitoylglycerophosphocholine [cytosol] => Proton [cytosol] + Adenosine Diphosphate [cytosol] + Orthophosphate [cytosol] + 1-Palmitoylglycerophosphocholine [extracellular space]
   Genes: ABCB4 or ABCA1 or ATP8B1 or ATP8B2 or ATP10A
   Evidence: PMID 9070263, 11355874, 25947375

2630. Transport of 1-Palmitoylglycerophosphocholine, Vescicular, EC 3.6.3.44, 3.6.3.1
   1-Palmitoylglycerophosphocholine [extracellular space] => 1-Palmitoylglycerophosphocholine [cytosol]
   Evidence: PMID 10856719
   Note: vescicular transport of phospholipids into the cell

2631. Transport of 1-Stearoylglycerophosphoethanolamine, EC 3.6.3.1
   Water [cytosol] + Adenosine Triphosphate [cytosol] + 1-Stearoylglycerophosphoethanolamine [cytosol] => Proton [cytosol] + Adenosine Diphosphate [cytosol] + Orthophosphate [cytosol] + 1-Stearoylglycerophosphoethanolamine [extracellular space]
   Genes: ATP11A or ATP11C
   Evidence: PMID 25947375

2632. Transport of 1-Stearoylglycerophosphoethanolamine, Vescicular, EC 3.6.3.1
   1-Stearoylglycerophosphoethanolamine [extracellular space] => 1-Stearoylglycerophosphoethanolamine [cytosol]
   Evidence: PMID 10856719
   Note: vescicular transport of phospholipids into the cell

2633. Transport of 3Alpha-Hydroxy-5Beta-Androstan-17-One, Extracellular
   Water [cytosol] + Adenosine Triphosphate [cytosol] + 3Alpha-Hydroxy-5Beta-Androstan-17-One [cytosol] => Proton [cytosol] + Adenosine Diphosphate [cytosol] + Orthophosphate [cytosol] + 3Alpha-Hydroxy-5Beta-Androstan-17-One [extracellular space]
   Genes: ABCB1
   Evidence: PMID 15290871
   Note: Our studies indicate that several sex-steroid hormones are substrates for P-gp-mediated transport and are also able to induce P-gp expression at both the protein and mRNA level in vitro. Stimulation of P-gp ATPase catalytic activity by steroid hormones was also observed, suggesting physical interactions and identifying a need for further investigations to understand the in vivo effects of endogenous and synthetic steroid hormones on the expression and function of P-gp.

2634. HMR 9178
   3Alpha-Hydroxy-5Beta-Androstan-17-One [extracellular space] => 3Alpha-Hydroxy-5Beta-Androstan-17-One [cytosol]

2635. Facilitated Diffusion via Aquaporin into Extracellular Space, EC 3.6.3.44
   Methylammonium [cytosol] <=> Methylammonium [extracellular space]
   Genes: AQP8
   Evidence: PMID 15948717
   Note: AQP8 is permeable to ammonium analogues (formamide and methylammonium)

2636. Transport via Proton Antiport (Ammonium Transporter Rh Type C Or Type B) into Extracellular Space
   Proton [cytosol] + Methylammonium [extracellular space] <=> Proton [extracellular space] + Methylammonium [cytosol]
   Genes: RHBG or RHCG
   Note: probably same transporters as NH4+

2637. Transport by Atb Binding Cassette Transporter ABCc2 into Extracellular Space, EC 3.6.3.44
   Water [cytosol] + Adenosine Triphosphate [cytosol] + Coproporphyrin I [cytosol] => Proton [cytosol] + Adenosine Diphosphate [cytosol] + Orthophosphate [cytosol] + Coproporphyrin I [extracellular space]
   Genes: ABCC2
   Evidence: PMID 19656454
   Note: evidence in hepatocytes (canalicular membrane), excretion into bile (same carrier for coproporphyrin I and III but with higher affinity for coproporphyrin I)

2638. Transport by OATP1B Carriers into Extracellular Space
   Bicarbonate [cytosol] + Coproporphyrin I [extracellular space] => Bicarbonate [extracellular space] + Coproporphyrin I [cytosol]
   Genes: SLCO1B1 or SLCO1B3
   Evidence: PMID 26383540
   Note: in hepatocytes, uptake only

2639. Passive Diffusion into Extracellular Space
   Coproporphyrin I [cytosol] => Coproporphyrin I [extracellular space]
   Evidence: PMID 5080415
   Note: evidence in hepatocytes (basolateral membrane), passive excretion into urine of the fraction that is not excreted into bile

2640. Transport in via Sodium Symport into Extracellular Space
   Sodium [extracellular space] + Selenomethionine [extracellular space] => Sodium [cytosol] + Selenomethionine [cytosol]
   Genes: SLC38A1 or SLC6A14 or SLC38A2 or SLC22A5 or (SLC6A19 and CLTRN) or (SLC6A19 and ACE2)
   Evidence: PMID 2723818
   Note: The results of the present study unequivocally prove the existence of a common Na+-dependent transport mechanism for Se-Met and Met in the jejunal BBM. SeMet and Met were actively transported across the BBM by a mechanism specific for neutral amino acids.

2641. Assumed Passive Diffusion into Extracellular Space
   Selenomethionine [cytosol] => Selenomethionine [extracellular space]
   Note: no evidence found for specific transporter

2642. Transport by OATP1B Carriers into Extracellular Space, EC 3.6.3.44
   Bicarbonate [cytosol] + Coproporphyrin Iii [extracellular space] => Bicarbonate [extracellular space] + Coproporphyrin Iii [cytosol]
   Genes: SLCO1B1 or SLCO1B3 or SLCO2B1
   Evidence: PMID 26383540
   Note: evidence in hepatocytes, uptake only

2643. Transport by Atb Binding Cassette Transporter ABCc2 into Extracellular Space
   Water [cytosol] + Adenosine Triphosphate [cytosol] + Coproporphyrin Iii [cytosol] => Proton [cytosol] + Adenosine Diphosphate [cytosol] + Orthophosphate [cytosol] + Coproporphyrin Iii [extracellular space]
   Genes: ABCC2 or ABCB6
   Evidence: PMID 19656454, 25573285
   Note: evidence in hepatocytes (canalicular membrane), excretion into bile (same carrier for coproporphyrin I and III but with higher affinity for coproporphyrin I). Evidence in gastric cells

2644. Passive Diffusion into Extracellular Space
   Coproporphyrin Iii [cytosol] => Coproporphyrin Iii [extracellular space]
   Evidence: PMID 5080415
   Note: evidence in hepatocytes (basolateral membrane), passive excretion into urine of the fraction that is not excreted into bile

2645. Uptake via Octn2 Transporter into Extracellular Space
   Sodium [extracellular space] + Trans-Hexadec-2-Enoyl Carnitine [extracellular space] => Sodium [cytosol] + Trans-Hexadec-2-Enoyl Carnitine [cytosol]
   Genes: SLC22A5 or SLC1A5
   Evidence: PMID 9685390, 11306651
   Note: evidenced for carnitine and acetyl carnitine. evidenced in mouse colon, for carnitine, propionylcarnitine and acetylcarnitine

2646. Passive Diffusion into Extracellular Space
   Trans-Hexadec-2-Enoyl Carnitine [cytosol] <=> Trans-Hexadec-2-Enoyl Carnitine [extracellular space]
   Evidence: PMID 26037250
   Note: possible for acylcarnitine in various tissues

2647. HMR 9581
   Guanidine [cytosol] => Guanidine [extracellular space]
   Genes: SLC22A3 or SLC22A1

2648. HMR 9582
   Proton [extracellular space] + Guanidine [extracellular space] => Proton [cytosol] + Guanidine [cytosol]
   Genes: SLC47A1 or SLC47A2

2649. HMR 9583
   Metformin [cytosol] => Metformin [extracellular space]
   Genes: SLC22A2 or SLC22A1

2650. HMR 9584
   Proton [extracellular space] + Metformin [extracellular space] => Proton [cytosol] + Metformin [cytosol]
   Genes: SLC47A1 or SLC47A2

2651. HMR 9612
   Sodium [extracellular space] + Serotonin [extracellular space] => Sodium [cytosol] + Serotonin [cytosol]

Boundary reactions, extracellular space, both ways: 5Alpha-Cholest-7-En-3Beta-Ol.

Subsystem: Transport, extracellular